AGORA2 Fusobacterium necrophorum D12: genome-scale metabolic model of Fusobacterium necrophorum D12 (version 2.01)
AGORA2 reconstructs the metabolism of human-associated microbes: drafts from KBase/ModelSEED refined with the DEMETER pipeline (Heinken et al. 2023, PMID 36658342).

The model has 1151 reactions, 1092 metabolites and 491 genes. Metabolites by compartment: cytosol 844, extracellular space 124, periplasm 124.

Subsystems (reactions, genes):
- Transport, periplasmatic: 260, 0
- Exchange/demand reaction: 140, 109
- Glycerophospholipid metabolism: 134, 20
- Fatty acid synthesis: 101, 12
- Nucleotide interconversion: 41, 18
- Vitamin B12 metabolism: 32, 22
- Lipopolysaccharide biosynthesis: 30, 22
- Folate metabolism: 24, 12
- Glycolysis/gluconeogenesis: 21, 23
- Butanoate metabolism: 19, 7
- Peptide metabolism: 18, 5
- Cell wall biosynthesis: 18, 15
- Pyruvate metabolism: 17, 21
- Biotin metabolism: 16, 9
- Glycine, serine, alanine, and threonine metabolism: 14, 15
- Lysine metabolism: 13, 6
- NAD metabolism: 13, 10
- Terpenoid backbone biosynthesis: 13, 11
- Methionine and cysteine metabolism: 12, 8
- Pyrimidine synthesis: 12, 16
- Aminosugar metabolism: 11, 11
- Citric acid cycle: 11, 8
- Purine synthesis: 11, 9
- Vitamin B2 metabolism: 10, 6
- Pentose phosphate pathway: 10, 9
- Fatty acid oxidation: 9, 5
- CoA synthesis: 9, 7
- Glutamate metabolism: 8, 5
- Valine, leucine, and isoleucine metabolism: 8, 18
- Alanine and aspartate metabolism: 8, 13
- Phenylalanine metabolism: 8, 8
- Vitamin B6 metabolism: 7, 5
- Purine catabolism: 7, 5
- Thiamine metabolism: 7, 9
- Arginine and proline metabolism: 6, 10
- Starch and sucrose metabolism: 6, 4
- Pyrimidine catabolism: 6, 5
- Propanoate metabolism: 6, 3
- Heme synthesis: 5, 5
- Histidine metabolism: 5, 5
- Nucleotide salvage pathway: 4, 3
- Drug metabolism: 4, 2
- Glyoxylate and dicarboxylate metabolism: 4, 2
- Galactose metabolism: 4, 4
- Urea cycle: 3, 2
- Cholesterol metabolism: 3, 2
- Pentose and glucuronate interconversions: 2, 2
- Tryptophan metabolism: 2, 1
- Reactions with no subsystem: 2, 0
- Nucleotide sugar metabolism: 2, 2
- tRNA Charging: 2, 2
- Naphthalene degradation: 2, 3
- Glutathione metabolism: 1, 5
- Fructose and mannose metabolism: 1, 1
- Tetrahydrobiopterin metabolism: 1, 2
- Miscellaneous: 1, 0
- Unassigned: 1, 2
- Benzoate degradation: 1, 1
- Oxidative phosphorylation: 1, 0
- Biosynthesis of siderophore group nonribosomal peptides: 1, 1
- ROS detoxification: 1, 2
- Others: 1, 1
- Sulfur metabolism: 1, 1

Biomass reaction biomass525: 0.0078094 acyl carrier protein + 0.092476 Peptidoglycan polymer (n subunits) + 0.50006 L-alanine + 0.0078094 S-Adenosyl-L-methionine + 0.28827 L-arginine + 0.23468 L-asparagine + 0.23468 L-aspartate + 40.1701 ATP + 0.0078094 calcium(2+) + 0.0078094 Chloride + 0.0078094 Coenzyme A + 0.0078094 Co2+ + 0.025039 core oligosaccharide lipid A + 0.12988 CTP + 0.0078094 Cu2+ + 0.08898 L-cysteine + 0.011747 dATP + 0.011747 dCTP + 0.011747 dGTP + DNA replication + 0.02504 dTDP-L-rhamnose + 0.011747 dTTP + 0.0078094 Flavin adenine dinucleotide oxidized + 0.0078094 Fe2+ + 0.0078094 Fe3+ + 0.25601 L-glutamine + 0.25601 L-glutamate + 0.5958 Glycine + 0.2091 GTP + 34.7965 Water + 0.092623 L-histidine + 0.28255 L-isoleucine + 0.0078094 potassium + 0.02504 KDO(2)-lipid IV(A) with laurate + 0.43866 L-leucine + 0.33355 L-lysine + 0.14934 L-methionine + 0.0078094 magnesium + 0.0078094 Mn2+ + 0.0078094 Nicotinamide adenine dinucleotide + 0.0078094 Nicotinamide adenine dinucleotide phosphate + 0.18056 L-phenylalanine + 0.21543 L-proline + Protein biosynthesis + 0.0078094 Pyridoxal 5-phosphate + 0.0078094 Riboflavin + RNA transcription + 0.2097 L-serine + 0.0078094 sulfate + 0.24665 L-threonine + 0.055157 L-tryptophan + 0.13425 L-tyrosine + 0.092476 Undecaprenyl diphosphate + 0.14027 UTP + 0.4116 L-valine + 0.0078094 Zinc => 0.092476 Peptidoglycan polymer (n-1 subunits) + 40 ADP + 0.0078094 apoprotein + Produced biomass + 40 proton + 39.9922 hydrogenphosphate + 0.6024 Diphosphate